Tryptophan metabolism in Bacteroides fragilis YCH46
Subsystem of AGORA2 Bacteroides fragilis YCH46, a genome-scale metabolic model of Bacteroides fragilis YCH46, version 2.01. It holds 10 reactions and 13 genes.

- chorismate + L-glutamine → anthranilate + L-glutamate + H+ + Pyruvate in the cytosol. anthranilate synthase (EC 4.1.3.27), encoded by 295405.11.2562_1.peg or 295405.11.2563_2.peg.
- anthranilate + 5-Phospho-alpha-D-ribose 1-diphosphate → Diphosphate + N-(5-Phospho-D-ribosyl)anthranilate in the cytosol. anthranilate phosphoribosyltransferase (EC 2.4.2.18), encoded by 295405.11.2565_5.peg.
- N-(5-Phospho-D-ribosyl)anthranilate ⇌ 1-(2-Carboxyphenylamino)-1-deoxy-D-ribulose 5-phosphate in the cytosol. phosphoribosylanthranilate isomerase (EC 5.3.1.24), encoded by 295405.11.2567_6.peg.
- 1-(2-Carboxyphenylamino)-1-deoxy-D-ribulose 5-phosphate + H+ → C-(3-Indolyl)-glycerol 3-phosphate + CO2 + H2O in the cytosol. indole-3-glycerol-phosphate synthase (EC 4.1.1.48), encoded by 295405.11.2566_9.peg.
- C-(3-Indolyl)-glycerol 3-phosphate + L-serine → Glyceraldehyde 3-phosphate + H2O + L-tryptophan in the cytosol. tryptophan synthase (indoleglycerol phosphate) (EC 4.2.1.20), encoded by 295405.11.2561_11.peg or 295405.11.2568_10.peg.
- 2-Oxoglutarate + L-tryptophan ⇌ L-glutamate + Indolepyruvate in the cytosol. tryptophan transaminase (EC 2.6.1.27), encoded by 295405.11.peg.3055.
- H2O + L-tryptophan → Indole + Ammonium + Pyruvate in the cytosol. TRPAS2i, no gene assigned.
- Indole + L-serine → H2O + L-tryptophan in the cytosol. tryptophan synthase (indole) (EC 4.2.1.122, 4.2.1.20), encoded by 6666666.58861.peg.1761 or (6666666.58861.peg.2734 and 6666666.58861.peg.2740).
- C-(3-Indolyl)-glycerol 3-phosphate → Glyceraldehyde 3-phosphate + Indole in the cytosol. tryptophan synthase (indoleglycerol phosphate) (EC 4.1.2.8, 4.2.1.20), encoded by 6666666.58861.peg.1761 or (6666666.58861.peg.2734 and 6666666.58861.peg.2740).
- chorismate + Ammonium → anthranilate + H2O + H+ + Pyruvate in the cytosol. anthranilate synthase 2 (EC 4.1.3.27), encoded by 6666666.58861.peg.2735 and 295405.11.peg.2563.

Genes: 295405.11.2565_5.peg, 295405.11.2562_1.peg, 295405.11.2563_2.peg, 6666666.58861.peg.2735, 295405.11.peg.2563, 295405.11.2566_9.peg, 295405.11.2567_6.peg, 295405.11.2561_11.peg, 295405.11.2568_10.peg, 6666666.58861.peg.1761, 6666666.58861.peg.2734, 6666666.58861.peg.2740, 295405.11.peg.3055